AGORA2 Proteus mirabilis HI4320: Galactose metabolism
Organism: Proteus mirabilis HI4320
6 reactions and 6 genes.
Reactions are grouped by the subsystem they have in other AGORA2 strains.

1. 2-dehydro-3-deoxy-6-phosphogalactonate aldolase, EC 4.1.2.21
   2-Dehydro-3-deoxy-D-galactonate 6-phosphate <-> Glyceraldehyde 3-phosphate + Pyruvate  (cytoplasm)
   Genes: folB [PMI_RS11685]
   MetaNetX MNXR55208

2. Tagatose-bisphosphate aldolase, EC 4.1.2.40
   D-Tagatose 1,6-biphosphate <-> Dihydroxyacetone phosphate + Glyceraldehyde 3-phosphate  (cytoplasm)
   Genes: PMI_RS10570
   MetaNetX MNXR51075

3. Galactokinase, EC 2.7.1.6
   ATP + D-Galactose -> ADP + D-galactopyranose 1-phosphate + H+  (cytoplasm)
   Genes: galK [WP_012368170.1] or galK [PMI_RS09605]
   MetaNetX MNXR32659

4. Galactose-1-Phosphate Uridylyltransferase, EC 2.7.7.10, 2.7.7.64
   D-galactopyranose 1-phosphate + H+ + UTP <-> Diphosphate + UDP-D-galactose(2-)  (cytoplasm)
   Genes: PMI_RS09610 or PMI_RS09610 [WP_004243985.1]
   Rhea 14212; KEGG R00502; MetaNetX MNXR100014

5. UDPglucose 4-Epimerase, EC 5.1.3.2
   UDPglucose <-> UDP-D-galactose(2-)  (cytoplasm)
   Genes: galE [PMI_RS09615] or galE [WP_004248507.1]
   KEGG R00291; MetaNetX MNXR105057

6. UTP-Glucose-1-Phosphate Uridylyltransferase, EC 2.7.7.9
   D-Glucose 1-phosphate + H+ + UTP <-> Diphosphate + UDPglucose  (cytoplasm)
   Genes: galU [WP_004243251.1] or galU [PMI_RS07215] or galU [PMI_RS15355] or galU [WP_004249967.1]
   MetaNetX MNXR69105